Metabolic pathways - Psychrobacter alimentarius (part 3 of 7)
KEGG pathway pali01100
Organism: Psychrobacter alimentarius (Prokaryotes > Bacteria > other Gammaproteobacteria > Psychrobacter)
Derived from the reference map by orthology, which does not show that the pathway is active here.

Molybdenum cofactor biosynthesis, GTP => molybdenum cofactor (module M00880, complete in this genome):
3. Precursor Z <=> Molybdopterin. Precursor Z + 2 Thiocarboxy-[sulfur-carrier protein] <=> Molybdopterin + 2 Sulfur-carrier protein (R09395, EC 2.8.1.12). Catalysed by molybdopterin synthase catalytic subunit: A3K91_0760.
4. Molybdopterin <=> Adenylated molybdopterin. ATP + Molybdopterin <=> Diphosphate + Adenylated molybdopterin (R09726, EC 2.7.7.75). Catalysed by molybdopterin adenylyltransferase: A3K91_0756.
5. Adenylated molybdopterin <=> Molybdoenzyme molybdenum cofactor. Adenylated molybdopterin + Molybdate <=> Molybdoenzyme molybdenum cofactor + AMP + H2O (R09735, EC 2.10.1.1). Catalysed by molybdopterin molybdotransferase: A3K91_0754.

Adenine ribonucleotide biosynthesis, IMP => ADP,ATP (module M00049, complete in this genome):
1. IMP <=> N6-(1,2-Dicarboxyethyl)-AMP. GTP + IMP + L-Aspartate <=> GDP + Orthophosphate + N6-(1,2-Dicarboxyethyl)-AMP (R01135, EC 6.3.4.4). Catalysed by adenylosuccinate synthase: A3K91_0738.
2. N6-(1,2-Dicarboxyethyl)-AMP <=> AMP. N6-(1,2-Dicarboxyethyl)-AMP <=> Fumarate + AMP (R01083, EC 4.3.2.2). Catalysed by adenylosuccinate lyase: A3K91_1107.
3. AMP <=> ADP. ATP + AMP <=> 2 ADP (R00127, EC 2.7.4.3). Catalysed by adenylate kinase: A3K91_1932.
4. ADP <=> ATP. ATP + NDP <=> ADP + Nucleoside triphosphate (R00331, EC 2.7.4.6). Catalysed by nucleoside-diphosphate kinase: A3K91_0739.

CMP-KDO biosynthesis, ribulose-5P => CMP-KDO (module M00063, complete in this genome):
1. D-Ribulose 5-phosphate <=> D-Arabinose 5-phosphate. D-Arabinose 5-phosphate <=> D-Ribulose 5-phosphate (R01530, EC 5.3.1.13). Catalysed by arabinose-5-phosphate isomerase: A3K91_1502.
2. D-Arabinose 5-phosphate <=> 3-Deoxy-D-manno-octulosonate 8-phosphate. 3-Deoxy-D-manno-octulosonate 8-phosphate + Orthophosphate <=> Phosphoenolpyruvate + D-Arabinose 5-phosphate + H2O (R03254, EC 2.5.1.55). Catalysed by 2-dehydro-3-deoxyphosphooctonate aldolase (KDO 8-P synthase): A3K91_2094.
3. 3-Deoxy-D-manno-octulosonate 8-phosphate <=> 3-Deoxy-D-manno-octulosonate. 3-Deoxy-D-manno-octulosonate 8-phosphate + H2O <=> 3-Deoxy-D-manno-octulosonate + Orthophosphate (R03350, EC 3.1.3.45). Catalysed by 3-deoxy-D-manno-octulosonate 8-phosphate phosphatase (KDO 8-P phosphatase): A3K91_1501.
4. 3-Deoxy-D-manno-octulosonate <=> CMP-3-deoxy-D-manno-octulosonate. CTP + 3-Deoxy-D-manno-octulosonate <=> Diphosphate + CMP-3-deoxy-D-manno-octulosonate (R03351, EC 2.7.7.38). Catalysed by 3-deoxy-manno-octulosonate cytidylyltransferase (CMP-KDO synthetase): A3K91_1023.

Histidine degradation, histidine => N-formiminoglutamate => glutamate (module M00045, complete in this genome):
1. L-Histidine <=> Urocanate. L-Histidine <=> Urocanate + Ammonia (R01168, EC 4.3.1.3). Catalysed by histidine ammonia-lyase: A3K91_2145.
2. Urocanate <=> 4-Imidazolone-5-propanoate. 4-Imidazolone-5-propanoate <=> Urocanate + H2O (R02914, EC 4.2.1.49). Catalysed by urocanate hydratase: A3K91_2143.
3. 4-Imidazolone-5-propanoate <=> N-Formimino-L-glutamate. 4-Imidazolone-5-propanoate + H2O <=> N-Formimino-L-glutamate (R02288, EC 3.5.2.7). Catalysed by imidazolonepropionase: A3K91_2147.
4. N-Formimino-L-glutamate <=> N-Formyl-L-glutamate. Reaction R02286. No gene is listed for this step.
5. N-Formyl-L-glutamate <=> L-Glutamate. Reaction R00525. No gene is listed for this step.
Alternative to steps 4-5: N-Formimino-L-glutamate <=> L-Glutamate. N-Formimino-L-glutamate + H2O <=> L-Glutamate + Formamide (R02285, EC 3.5.3.8). Catalysed by formiminoglutamase: A3K91_2146.

Glycine cleavage system (module M00621, complete in this genome):
1. Glycine + Lipoylprotein <=> [Protein]-S8-aminomethyldihydrolipoyllysine + CO2 (R03425, EC 1.4.4.2). Catalysed by glycine cleavage system P protein (glycine dehydrogenase): A3K91_1771.
2. [Protein]-S8-aminomethyldihydrolipoyllysine + Tetrahydrofolate <=> Dihydrolipoylprotein + 5,10-Methylenetetrahydrofolate + Ammonia (R04125, EC 2.1.2.10). Catalysed by glycine cleavage system T protein (aminomethyltransferase): A3K91_1768.
3. Dihydrolipoylprotein <=> Lipoylprotein. Dihydrolipoylprotein + NAD+ <=> Lipoylprotein + NADH + H+ (R03815, EC 1.8.1.4). Catalysed by dihydrolipoyl dehydrogenase: A3K91_0133, A3K91_1848.
4. From the substrate of step 2: Glycine + Tetrahydrofolate <=> Ammonia + 5,10-Methylenetetrahydrofolate. Glycine + Tetrahydrofolate + NAD+ <=> 5,10-Methylenetetrahydrofolate + Ammonia + CO2 + NADH + H+ (R01221, EC 1.4.1.27). Catalysed by glycine cleavage system P protein (glycine dehydrogenase): A3K91_1771; dihydrolipoyl dehydrogenase: A3K91_0133, A3K91_1848; glycine cleavage system T protein (aminomethyltransferase): A3K91_1768; glycine cleavage system H protein: A3K91_1769.

Catechol ortho-cleavage, catechol => 3-oxoadipate (module M00568, complete in this genome):
1. Catechol <=> cis,cis-Muconate. Catechol + Oxygen <=> cis,cis-Muconate (R00817, EC 1.13.11.1). Catalysed by catechol 1,2-dioxygenase: A3K91_1583.
2. cis,cis-Muconate <=> (S)-5-Oxo-2,5-dihydrofuran-2-acetate (R06989, EC 5.5.1.1). Catalysed by muconate cycloisomerase: A3K91_1581.
3. (S)-5-Oxo-2,5-dihydrofuran-2-acetate <=> 2-Oxo-2,3-dihydrofuran-5-acetate (R06990, EC 5.3.3.4). Catalysed by muconolactone D-isomerase: A3K91_1582.
4. 2-Oxo-2,3-dihydrofuran-5-acetate <=> 3-Oxoadipate. 2-Oxo-2,3-dihydrofuran-5-acetate + H2O <=> 3-Oxoadipate (R02991, EC 3.1.1.24). Catalysed by 3-oxoadipate enol-lactonase: A3K91_1593.

Leucine biosynthesis, 2-oxoisovalerate => 2-oxoisocaproate (module M00432, complete in this genome):
1. 3-Methyl-2-oxobutanoic acid + Acetyl-CoA <=> alpha-Isopropylmalate. alpha-Isopropylmalate + CoA <=> Acetyl-CoA + 3-Methyl-2-oxobutanoic acid + H2O (R01213, EC 2.3.3.13). Catalysed by 2-isopropylmalate synthase: A3K91_1125.
2. alpha-Isopropylmalate => (2R,3S)-3-Isopropylmalate. alpha-Isopropylmalate <=> 2-Isopropylmaleate + H2O (R03968, EC 4.2.1.33). Catalysed by 3-isopropylmalate/(R)-2-methylmalate dehydratase large subunit: A3K91_0931; 3-isopropylmalate/(R)-2-methylmalate dehydratase small subunit: A3K91_0932. Then: (2R,3S)-3-Isopropylmalate <=> 2-Isopropylmaleate + H2O (R04001, EC 4.2.1.33). Catalysed by 3-isopropylmalate/(R)-2-methylmalate dehydratase large subunit: A3K91_0931; 3-isopropylmalate/(R)-2-methylmalate dehydratase small subunit: A3K91_0932.
3. (2R,3S)-3-Isopropylmalate <=> 4-Methyl-2-oxopentanoate. (2R,3S)-3-Isopropylmalate + NAD+ <=> (2S)-2-Isopropyl-3-oxosuccinate + NADH + H+ (R04426, EC 1.1.1.85). Catalysed by 3-isopropylmalate dehydrogenase: A3K91_0934. Then: 4-Methyl-2-oxopentanoate + CO2 <=> (2S)-2-Isopropyl-3-oxosuccinate (R01652). Non-enzymatic.

Lipoic acid biosynthesis, plants and bacteria, octanoyl-ACP => dihydrolipoyl-E2/H (module M00881, complete in this genome):
1. Octanoyl-[acp] <=> [Lipoyl-carrier protein E2]-N6-octanoyl-L-lysine. Octanoyl-[acp] + Lipoyl-carrier protein E2 <=> [Lipoyl-carrier protein E2]-N6-octanoyl-L-lysine + Acyl-carrier protein (R12427, EC 2.3.1.181). Catalysed by lipoyl(octanoyl) transferase: A3K91_1046.
2. [Lipoyl-carrier protein E2]-N6-octanoyl-L-lysine <=> Enzyme N6-(dihydrolipoyl)lysine. [Lipoyl-carrier protein E2]-N6-octanoyl-L-lysine + [Fe-S] cluster scaffold protein carrying a [4Fe-4S]2+ cluster + 2 S-Adenosyl-L-methionine + 2 Reduced [2Fe-2S] ferredoxin + 8 H+ <=> Enzyme N6-(dihydrolipoyl)lysine + [Fe-S] cluster scaffold protein + 2 Hydrogen sulfide + 4 Fe2+ + 2 L-Methionine + 2 5'-Deoxyadenosine + 2 Oxidized [2Fe-2S] ferredoxin (R12423, EC 2.8.1.8). Catalysed by lipoyl synthase: A3K91_1867.
3. From the substrate of step 1: Octanoyl-[acp] <=> [Glycine cleavage system H]-N6-octanoyl-L-lysine. Octanoyl-[acp] + Glycine cleavage system H <=> [Glycine cleavage system H]-N6-octanoyl-L-lysine + Acyl-carrier protein (R12428, EC 2.3.1.181). Catalysed by lipoyl(octanoyl) transferase: A3K91_1046.
4. [Glycine cleavage system H]-N6-octanoyl-L-lysine <=> Dihydrolipoylprotein. [Glycine cleavage system H]-N6-octanoyl-L-lysine + [Fe-S] cluster scaffold protein carrying a [4Fe-4S]2+ cluster + 2 S-Adenosyl-L-methionine + 2 Reduced [2Fe-2S] ferredoxin + 8 H+ <=> Dihydrolipoylprotein + [Fe-S] cluster scaffold protein + 2 Hydrogen sulfide + 4 Fe2+ + 2 L-Methionine + 2 5'-Deoxyadenosine + 2 Oxidized [2Fe-2S] ferredoxin (R12424, EC 2.8.1.8). Catalysed by lipoyl synthase: A3K91_1867.

UDP-L-FucNAc biosynthesis, UDP-GlcNAc => UDP-L-FucNAc (module M00923, complete in this genome):
1. UDP-N-acetyl-alpha-D-glucosamine <=> UDP-2-acetamido-2,6-dideoxy-beta-L-arabino-hexos-4-ulose. UDP-N-acetyl-alpha-D-glucosamine <=> UDP-2-acetamido-2,6-dideoxy-beta-L-arabino-hexos-4-ulose + H2O (R09697, EC 4.2.1.115). Catalysed by UDP-N-acetylglucosamine 4,6-dehydratase: A3K91_0726.
2. UDP-2-acetamido-2,6-dideoxy-beta-L-arabino-hexos-4-ulose <=> UDP-2-acetamido-2,6-dideoxy-beta-L-lyxo-4-hexulose (R12553, EC 1.1.1.367). Catalysed by UDP-2-acetamido-2,6-beta-L-arabino-hexul-4-ose reductase: A3K91_0727.
3. UDP-2-acetamido-2,6-dideoxy-beta-L-lyxo-4-hexulose <=> UDP-2-acetamido-2,6-dideoxy-beta-L-talose. UDP-2-acetamido-2,6-dideoxy-beta-L-lyxo-4-hexulose + NADPH + H+ <=> UDP-2-acetamido-2,6-dideoxy-beta-L-talose + NADP+ (R12552, EC 1.1.1.367). Catalysed by UDP-2-acetamido-2,6-beta-L-arabino-hexul-4-ose reductase: A3K91_0727.
4. UDP-2-acetamido-2,6-dideoxy-beta-L-talose <=> UDP-N-acetyl-beta-L-fucosamine (R10676, EC 5.1.3.28). Catalysed by UDP-N-acetyl-L-fucosamine synthase: A3K91_0728.

UDP-MurNAc biosynthesis, anhMurNAc => UDP-MurNAc (module M00996, complete in this genome):
1. 1,6-Anhydro-N-acetyl-beta-muramate <=> N-Acetylmuramic acid 6-phosphate. ATP + 1,6-Anhydro-N-acetyl-beta-muramate + H2O <=> ADP + N-Acetylmuramic acid 6-phosphate (R12755, EC 2.7.1.170). Catalysed by anhydro-N-acetylmuramic acid kinase: A3K91_2520.
2. N-Acetylmuramic acid 6-phosphate <=> N-Acetylmuramate. N-Acetylmuramic acid 6-phosphate + H2O <=> N-Acetylmuramate + Orthophosphate (R11785, EC 3.1.3.105). Catalysed by N-acetyl-D-muramate 6-phosphate phosphatase: A3K91_0159.
3. N-Acetylmuramate <=> N-Acetylmuramic acid alpha-1-phosphate. N-Acetylmuramate + ATP <=> N-Acetylmuramic acid alpha-1-phosphate + ADP (R11024, EC 2.7.1.221). Catalysed by N-acetylmuramate 1-kinase: A3K91_0814.
4. N-Acetylmuramic acid alpha-1-phosphate <=> UDP-N-acetylmuramate. N-Acetylmuramic acid alpha-1-phosphate + UTP <=> UDP-N-acetylmuramate + Diphosphate (R11025, EC 2.7.7.99). Catalysed by N-acetyl-alpha-D-muramate 1-phosphate uridylyltransferase: A3K91_0815.

Serine biosynthesis, glycerate-3P => serine (module M00020, complete in this genome):
1. 3-Phospho-D-glycerate <=> 3-Phosphonooxypyruvate. 3-Phospho-D-glycerate + NAD+ <=> 3-Phosphonooxypyruvate + NADH + H+ (R01513, EC 1.1.1.95). Catalysed by D-3-phosphoglycerate dehydrogenase / 2-oxoglutarate reductase: A3K91_0467.
2. 3-Phosphonooxypyruvate <=> O-Phospho-L-serine. O-Phospho-L-serine + 2-Oxoglutarate <=> 3-Phosphonooxypyruvate + L-Glutamate (R04173, EC 2.6.1.52). Catalysed by phosphoserine aminotransferase: A3K91_1432.
3. O-Phospho-L-serine <=> L-Serine. O-Phospho-L-serine + H2O <=> L-Serine + Orthophosphate (R00582, EC 3.1.3.3). Catalysed by phosphoserine phosphatase: A3K91_2392.

Phenylalanine biosynthesis, chorismate => phenylpyruvate => phenylalanine (module M00024, complete in this genome):
1. Chorismate <=> Prephenate (R01715, EC 5.4.99.5). Catalysed by chorismate mutase / prephenate dehydratase: A3K91_1175.
2. Prephenate <=> Phenylpyruvate. Prephenate <=> Phenylpyruvate + H2O + CO2 (R01373, EC 4.2.1.51). Catalysed by chorismate mutase / prephenate dehydratase: A3K91_1175.
3. Phenylpyruvate <=> L-Phenylalanine. L-Phenylalanine + 2-Oxoglutarate <=> Phenylpyruvate + L-Glutamate (R00694, EC 2.6.1.1, 2.6.1.57, 2.6.1.9). Catalysed by aspartate aminotransferase: A3K91_1890; aspartate aminotransferase: A3K91_0630; histidinol-phosphate aminotransferase: A3K91_1176, A3K91_2440; aromatic-amino-acid transaminase: A3K91_1203.

Tyrosine biosynthesis, chorismate => arogenate => tyrosine (module M00040, complete in this genome):
1. Chorismate <=> Prephenate. Reaction R01715 (A3K91_1175), as in step 1 of module M00024.
2. Prephenate <=> L-Arogenate. Oxaloacetate + L-Arogenate <=> L-Aspartate + Prephenate (R01731, EC 2.6.1.57). Catalysed by aromatic-amino-acid transaminase: A3K91_1203.
3. L-Arogenate <=> L-Tyrosine. L-Arogenate + NAD+ <=> L-Tyrosine + CO2 + NADH + H+ (R00732, EC 1.3.1.43). Catalysed by cyclohexadieny/prephenate dehydrogenase / 3-phosphoshikimate 1-carboxyvinyltransferase: A3K91_1177.

Proline biosynthesis, glutamate => proline (module M00015, complete in this genome):
1. L-Glutamate <=> L-Glutamyl 5-phosphate. ATP + L-Glutamate <=> ADP + L-Glutamyl 5-phosphate (R00239, EC 2.7.2.11). Catalysed by glutamate 5-kinase: A3K91_0831.
2. L-Glutamyl 5-phosphate <=> L-Glutamate 5-semialdehyde. L-Glutamate 5-semialdehyde + Orthophosphate + NADP+ <=> L-Glutamyl 5-phosphate + NADPH + H+ (R03313, EC 1.2.1.41). Catalysed by glutamate-5-semialdehyde dehydrogenase: A3K91_0370.
3. L-Glutamate 5-semialdehyde <=> (S)-1-Pyrroline-5-carboxylate. L-Glutamate 5-semialdehyde <=> (S)-1-Pyrroline-5-carboxylate + H2O (R03314). Non-enzymatic.
4. (S)-1-Pyrroline-5-carboxylate <=> L-Proline. L-Proline + NADP+ <=> (S)-1-Pyrroline-5-carboxylate + NADPH + H+ (R01251, EC 1.5.1.2). Catalysed by pyrroline-5-carboxylate reductase: A3K91_0208.

Betaine biosynthesis, choline => betaine (module M00555, complete in this genome):
1. Choline <=> Betaine aldehyde. Choline + Acceptor <=> Betaine aldehyde + Reduced acceptor (R01025, EC 1.1.99.1). Catalysed by choline dehydrogenase: A3K91_2047.
2. Betaine aldehyde <=> Betaine. Betaine aldehyde + NAD+ + H2O <=> Betaine + NADH + 2 H+ (R02565, EC 1.2.1.8). Catalysed by betaine-aldehyde dehydrogenase: A3K91_1620, A3K91_2048. Alternatively: Betaine aldehyde + NADP+ + H2O <=> Betaine + NADPH + 2 H+ (R02566, EC 1.2.1.8). Catalysed by betaine-aldehyde dehydrogenase: A3K91_1620, A3K91_2048.

Phosphatidylethanolamine (PE) biosynthesis, PA => PS => PE (module M00093, complete in this genome):
1. Phosphatidate <=> CDP-diacylglycerol. CTP + Phosphatidate <=> Diphosphate + CDP-diacylglycerol (R01799, EC 2.7.7.41). Catalysed by phosphatidate cytidylyltransferase: A3K91_0702, A3K91_0799.
2. CDP-diacylglycerol <=> Phosphatidylserine. CDP-diacylglycerol + L-Serine <=> CMP + Phosphatidylserine (R01800, EC 2.7.8.8). Catalysed by CDP-diacylglycerol---serine O-phosphatidyltransferase: A3K91_0642.
3. Phosphatidylserine <=> Phosphatidylethanolamine. Phosphatidylserine <=> Phosphatidylethanolamine + CO2 (R02055, EC 4.1.1.65). Catalysed by phosphatidylserine decarboxylase: A3K91_2467.

Arginine biosynthesis, ornithine => arginine (module M00844, complete in this genome):
1. Carbamoyl phosphate + L-Ornithine <=> L-Citrulline. Carbamoyl phosphate + L-Ornithine <=> Orthophosphate + L-Citrulline (R01398, EC 2.1.3.3). Catalysed by ornithine carbamoyltransferase: A3K91_1469.
2. L-Citrulline + L-Aspartate <=> N-(L-Arginino)succinate. ATP + L-Citrulline + L-Aspartate <=> AMP + Diphosphate + N-(L-Arginino)succinate (R01954, EC 6.3.4.5). Catalysed by argininosuccinate synthase: A3K91_2083.
3. N-(L-Arginino)succinate <=> L-Arginine + Fumarate. N-(L-Arginino)succinate <=> Fumarate + L-Arginine (R01086, EC 4.3.2.1). Catalysed by argininosuccinate lyase: A3K91_0115.

Polyamine biosynthesis, arginine => ornithine => putrescine (module M00134, complete in this genome):
1. L-Arginine <=> L-Ornithine. L-Arginine + H2O <=> L-Ornithine + Urea (R00551, EC 3.5.3.1). Catalysed by arginase: A3K91_2014.
2. L-Ornithine <=> Putrescine. L-Ornithine <=> Putrescine + CO2 (R00670, EC 4.1.1.17). Catalysed by ornithine decarboxylase: A3K91_0047.

Glutathione biosynthesis, glutamate => glutathione (module M00118, complete in this genome):
1. L-Glutamate <=> gamma-L-Glutamyl-L-cysteine. ATP + L-Glutamate + L-Cysteine <=> ADP + Orthophosphate + gamma-L-Glutamyl-L-cysteine (R00894, EC 6.3.2.2). Catalysed by glutamate---cysteine ligase: A3K91_0053.
2. gamma-L-Glutamyl-L-cysteine <=> Glutathione. ATP + gamma-L-Glutamyl-L-cysteine + Glycine <=> ADP + Orthophosphate + Glutathione (R00497, EC 6.3.2.3). Catalysed by glutathione synthase: A3K91_2258.

Phosphate acetyltransferase-acetate kinase pathway, acetyl-CoA => acetate (module M00579, complete in this genome):
1. Acetyl-CoA <=> Acetyl phosphate. Acetyl-CoA + Orthophosphate <=> CoA + Acetyl phosphate (R00230, EC 2.3.1.8). Catalysed by phosphate acetyltransferase: A3K91_0251.
2. Acetyl phosphate <=> Acetate. ATP + Acetate <=> ADP + Acetyl phosphate (R00315, EC 2.7.2.1). Catalysed by acetate kinase: A3K91_0252.

Proline degradation, proline => glutamate (module M00970, complete in this genome):
1. L-Proline <=> (S)-1-Pyrroline-5-carboxylate. L-Proline + Quinone <=> (S)-1-Pyrroline-5-carboxylate + Hydroquinone (R01253, EC 1.5.5.2). Catalysed by RHH-type transcriptional regulator, proline utilization regulon repressor / proline dehydrogenase / delta 1-pyrroline-5-carboxylate dehydrogenase: A3K91_1102.
2. (S)-1-Pyrroline-5-carboxylate <=> L-Glutamate 5-semialdehyde. L-Glutamate 5-semialdehyde <=> (S)-1-Pyrroline-5-carboxylate + H2O (R03314). Non-enzymatic.
3. L-Glutamate 5-semialdehyde <=> L-Glutamate. L-Glutamate 5-semialdehyde + NADP+ + H2O <=> L-Glutamate + NADPH + H+ (R13148, EC 1.2.1.88). Catalysed by RHH-type transcriptional regulator, proline utilization regulon repressor / proline dehydrogenase / delta 1-pyrroline-5-carboxylate dehydrogenase: A3K91_1102.

UDP-GlcA/GalA biosynthesis, UDP-Glc => UDP-GlcA => UDP-GalA (module M00999, complete in this genome):
1. UDP-glucose <=> UDP-glucuronate. UDP-glucose + H2O + 2 NAD+ <=> UDP-glucuronate + 2 NADH + 2 H+ (R00286, EC 1.1.1.22). Catalysed by UDPglucose 6-dehydrogenase: A3K91_0147, A3K91_1147.
2. UDP-glucuronate <=> UDP-D-galacturonate (R01385, EC 5.1.3.6). Catalysed by UDP-glucuronate 4-epimerase: A3K91_1146.

Tetrahydrofolate biosynthesis, GTP => THF (module M00126, partly present):
1. GTP <=> Formamidopyrimidine nucleoside triphosphate. Reaction R00428 (A3K91_1425), as in step 1 of module M00988.
2. Formamidopyrimidine nucleoside triphosphate <=> 2,5-Diaminopyrimidine nucleoside triphosphate. Reaction R05046 (A3K91_1425), as in step 2 of module M00988.
3. 2,5-Diaminopyrimidine nucleoside triphosphate <=> 2,5-Diamino-6-(5'-triphosphoryl-3',4'-trihydroxy-2'-oxopentyl)-amino-4-oxopyrimidine. Reaction R05048 (A3K91_1425), as in step 3 of module M00988.
4. 2,5-Diamino-6-(5'-triphosphoryl-3',4'-trihydroxy-2'-oxopentyl)-amino-4-oxopyrimidine <=> 7,8-Dihydroneopterin 3'-triphosphate. Reaction R04639 (A3K91_1425), as in step 4 of module M00988.
5. 7,8-Dihydroneopterin 3'-triphosphate <=> Dihydroneopterin phosphate. Reaction R04638. No gene is listed for this step.
6. Dihydroneopterin phosphate <=> 7,8-Dihydroneopterin. Reaction R04621. No gene is listed for this step.
7. 7,8-Dihydroneopterin <=> 6-(Hydroxymethyl)-7,8-dihydropterin. 7,8-Dihydroneopterin <=> Glycolaldehyde + 6-(Hydroxymethyl)-7,8-dihydropterin (R03504, EC 4.1.2.25). Catalysed by 7,8-dihydroneopterin aldolase/epimerase/oxygenase: A3K91_1179.
8. 6-(Hydroxymethyl)-7,8-dihydropterin <=> 6-Hydroxymethyl-7,8-dihydropterin diphosphate. ATP + 6-(Hydroxymethyl)-7,8-dihydropterin <=> AMP + 6-Hydroxymethyl-7,8-dihydropterin diphosphate (R03503, EC 2.7.6.3). Catalysed by 2-amino-4-hydroxy-6-hydroxymethyldihydropteridine diphosphokinase: A3K91_0152, A3K91_1180.
9. From the product of step 7: 6-(Hydroxymethyl)-7,8-dihydropterin <=> Dihydropteroate. 6-(Hydroxymethyl)-7,8-dihydropterin + 4-Aminobenzoate <=> Dihydropteroate + H2O (R03066, EC 2.5.1.15). Catalysed by dihydropteroate synthase: A3K91_2244.
10. From the product of step 8: 6-Hydroxymethyl-7,8-dihydropterin diphosphate <=> Dihydropteroate. 6-Hydroxymethyl-7,8-dihydropterin diphosphate + 4-Aminobenzoate <=> Diphosphate + Dihydropteroate (R03067, EC 2.5.1.15). Catalysed by dihydropteroate synthase: A3K91_2244.
11. Dihydropteroate <=> Dihydrofolate. ATP + Dihydropteroate + L-Glutamate <=> ADP + Orthophosphate + Dihydrofolate (R02237, EC 6.3.2.12, 6.3.2.17). Catalysed by dihydrofolate synthase / folylpolyglutamate synthase: A3K91_0553.
12. Dihydrofolate <=> Tetrahydrofolate. Tetrahydrofolate + NAD+ <=> Dihydrofolate + NADH + H+ (R00936, EC 1.5.1.3). Catalysed by dihydrofolate reductase: A3K91_2563. Alternatively: Tetrahydrofolate + NADP+ <=> Dihydrofolate + NADPH + H+ (R00939, EC 1.5.1.3). Catalysed by dihydrofolate reductase: A3K91_2563.

Reductive pentose phosphate cycle (Calvin cycle) (module M00165, partly present):
1. CO2 + D-Ribulose 1,5-bisphosphate <=> 3-Phospho-D-glycerate. Reaction R00024. No gene is listed for this step.
2. 3-Phospho-D-glycerate <=> 3-Phospho-D-glyceroyl phosphate. ATP + 3-Phospho-D-glycerate <=> ADP + 3-Phospho-D-glyceroyl phosphate (R01512, EC 2.7.2.3). Catalysed by phosphoglycerate kinase: A3K91_1909.
3. 3-Phospho-D-glyceroyl phosphate <=> D-Glyceraldehyde 3-phosphate. D-Glyceraldehyde 3-phosphate + Orthophosphate + NAD+ <=> 3-Phospho-D-glyceroyl phosphate + NADH + H+ (R01061, EC 1.2.1.12). Catalysed by glyceraldehyde 3-phosphate dehydrogenase (phosphorylating): A3K91_0829, A3K91_2053.
4. D-Glyceraldehyde 3-phosphate <=> Glycerone phosphate (R01015, EC 5.3.1.1). Catalysed by triosephosphate isomerase (TIM): A3K91_0083.
5. D-Glyceraldehyde 3-phosphate + Glycerone phosphate <=> D-Fructose 1,6-bisphosphate. D-Fructose 1,6-bisphosphate <=> Glycerone phosphate + D-Glyceraldehyde 3-phosphate (R01068, EC 4.1.2.13). Catalysed by fructose-bisphosphate aldolase, class I: A3K91_0106; fructose-bisphosphate aldolase, class II: A3K91_1907.
6. D-Fructose 1,6-bisphosphate <=> D-Fructose 6-phosphate. D-Fructose 1,6-bisphosphate + H2O <=> D-Fructose 6-phosphate + Orthophosphate (R00762, EC 3.1.3.11). Catalysed by fructose-1,6-bisphosphatase I: A3K91_0615.
7. D-Fructose 6-phosphate + D-Glyceraldehyde 3-phosphate <=> D-Erythrose 4-phosphate + D-Xylulose 5-phosphate. Reaction R01067 (A3K91_2067), as in step 1 of module M00007.
8. D-Erythrose 4-phosphate + Glycerone phosphate <=> Sedoheptulose 1,7-bisphosphate. Sedoheptulose 1,7-bisphosphate <=> Glycerone phosphate + D-Erythrose 4-phosphate (R01829, EC 4.1.2.13). Catalysed by fructose-bisphosphate aldolase, class I: A3K91_0106; fructose-bisphosphate aldolase, class II: A3K91_1907.
9. From the product of step 7: D-Erythrose 4-phosphate + D-Fructose 6-phosphate <=> Sedoheptulose 7-phosphate + D-Glyceraldehyde 3-phosphate. Reaction R08575 (A3K91_1174), as in step 2 of module M00007.
10. From the product of step 8: Sedoheptulose 1,7-bisphosphate <=> Sedoheptulose 7-phosphate. Reaction R01845. No gene is listed for this step.
11. Sedoheptulose 7-phosphate + D-Glyceraldehyde 3-phosphate <=> D-Ribose 5-phosphate + D-Xylulose 5-phosphate. Reaction R01641 (A3K91_2067), as in step 3 of module M00007.
12. D-Ribose 5-phosphate <=> D-Ribulose 5-phosphate. Reaction R01056 (A3K91_1470), as in step 5 of module M00007.
13. From the product of step 11: D-Xylulose 5-phosphate <=> D-Ribulose 5-phosphate. Reaction R01529 (A3K91_2219), as in step 4 of module M00007.
14. D-Ribulose 5-phosphate <=> D-Ribulose 1,5-bisphosphate. Reaction R01523. No gene is listed for this step.

KDO2-lipid A biosynthesis, Raetz pathway, LpxL-LpxM type (module M00060, partly present):
1. UDP-N-acetyl-alpha-D-glucosamine <=> UDP-3-O-(3-hydroxytetradecanoyl)-N-acetylglucosamine. (3R)-3-Hydroxytetradecanoyl-[acyl-carrier protein] + UDP-N-acetyl-alpha-D-glucosamine <=> Acyl-carrier protein + UDP-3-O-(3-hydroxytetradecanoyl)-N-acetylglucosamine (R04567, EC 2.3.1.129). Catalysed by UDP-N-acetylglucosamine acyltransferase: A3K91_0805.
2. UDP-3-O-(3-hydroxytetradecanoyl)-N-acetylglucosamine <=> UDP-3-O-(3-hydroxytetradecanoyl)-D-glucosamine. UDP-3-O-(3-hydroxytetradecanoyl)-N-acetylglucosamine + H2O <=> UDP-3-O-(3-hydroxytetradecanoyl)-D-glucosamine + Acetate (R04587, EC 3.5.1.108). Catalysed by UDP-3-O-[3-hydroxymyristoyl] N-acetylglucosamine deacetylase: A3K91_2251.
3. UDP-3-O-(3-hydroxytetradecanoyl)-D-glucosamine <=> UDP-2,3-bis(3-hydroxytetradecanoyl)glucosamine. UDP-3-O-(3-hydroxytetradecanoyl)-D-glucosamine + (3R)-3-Hydroxytetradecanoyl-[acyl-carrier protein] <=> UDP-2,3-bis(3-hydroxytetradecanoyl)glucosamine + Acyl-carrier protein (R04550, EC 2.3.1.191). Catalysed by UDP-3-O-[3-hydroxymyristoyl] glucosamine N-acyltransferase: A3K91_0803.
4. UDP-2,3-bis(3-hydroxytetradecanoyl)glucosamine <=> Lipid X. UDP-2,3-bis(3-hydroxytetradecanoyl)glucosamine + H2O <=> UMP + Lipid X (R04549, EC 3.6.1.54). Catalysed by UDP-2,3-diacylglucosamine hydrolase: A3K91_1926.
5. UDP-2,3-bis(3-hydroxytetradecanoyl)glucosamine + Lipid X <=> Lipid A disaccharide. UDP-2,3-bis(3-hydroxytetradecanoyl)glucosamine + Lipid X <=> UDP + Lipid A disaccharide (R04606, EC 2.4.1.182). Catalysed by lipid-A-disaccharide synthase: A3K91_1517.
6. Lipid A disaccharide <=> 2,3,2'3'-Tetrakis(3-hydroxytetradecanoyl)-D-glucosaminyl-1,6-beta-D-glucosamine 1,4'-bisphosphate. ATP + Lipid A disaccharide <=> ADP + 2,3,2'3'-Tetrakis(3-hydroxytetradecanoyl)-D-glucosaminyl-1,6-beta-D-glucosamine 1,4'-bisphosphate (R04657, EC 2.7.1.130). Catalysed by tetraacyldisaccharide 4'-kinase: A3K91_1022.
7. 2,3,2'3'-Tetrakis(3-hydroxytetradecanoyl)-D-glucosaminyl-1,6-beta-D-glucosamine 1,4'-bisphosphate <=> 3-Deoxy-D-manno-octulosonyl-lipid IV(A). 2,3,2'3'-Tetrakis(3-hydroxytetradecanoyl)-D-glucosaminyl-1,6-beta-D-glucosamine 1,4'-bisphosphate + CMP-3-deoxy-D-manno-octulosonate <=> 3-Deoxy-D-manno-octulosonyl-lipid IV(A) + CMP (R04658, EC 2.4.99.12). Catalysed by 3-deoxy-D-manno-octulosonic-acid transferase: A3K91_0777.
8. 3-Deoxy-D-manno-octulosonyl-lipid IV(A) <=> KDO2-lipid IVA. 3-Deoxy-D-manno-octulosonyl-lipid IV(A) + CMP-3-deoxy-D-manno-octulosonate <=> KDO2-lipid IVA + CMP (R05074, EC 2.4.99.13). Catalysed by 3-deoxy-D-manno-octulosonic-acid transferase: A3K91_0777.
9. KDO2-lipid IVA <=> Lauroyl-KDO2-lipid IV(A). Dodecanoyl-[acyl-carrier protein] + KDO2-lipid IVA <=> Lauroyl-KDO2-lipid IV(A) + Acyl-carrier protein (R05146, EC 2.3.1.241). Catalysed by Kdo2-lipid IVA lauroyltransferase/acyltransferase: A3K91_1152, A3K91_1942.
10. Lauroyl-KDO2-lipid IV(A) <=> KDO2-lipid A. Reaction R05075. No gene is listed for this step.

Methionine biosynthesis, aspartate => homoserine => methionine (module M00017, partly present):
1. L-Aspartate <=> 4-Phospho-L-aspartate. Reaction R00480 (A3K91_0875), as in step 1 of module M00016.
2. 4-Phospho-L-aspartate <=> L-Aspartate 4-semialdehyde. Reaction R02291 (A3K91_0810), as in step 2 of module M00016.
3. L-Aspartate 4-semialdehyde <=> L-Homoserine. Reaction R01773 (A3K91_0325), as in step 3 of module M00018. Alternatively: Reaction R01775 (A3K91_0325), as in step 3 of module M00018.
4. L-Homoserine <=> O-Succinyl-L-homoserine. Succinyl-CoA + L-Homoserine <=> CoA + O-Succinyl-L-homoserine (R01777, EC 2.3.1.46). Catalysed by homoserine O-acetyltransferase/O-succinyltransferase: A3K91_0472.
5. O-Succinyl-L-homoserine <=> L-Cystathionine. Reaction R03260. No gene is listed for this step.
6. From the product of step 3: L-Homoserine <=> O-Phospho-L-homoserine. Reaction R01771 (A3K91_2634), as in step 4 of module M00018.
7. O-Phospho-L-homoserine <=> L-Cystathionine. Reaction R13363. No gene is listed for this step.
8. L-Cystathionine <=> L-Homocysteine. L-Cystathionine + H2O <=> L-Homocysteine + Ammonia + Pyruvate (R01286, EC 4.4.1.13). Catalysed by cysteine-S-conjugate beta-lyase: A3K91_0012.
9. L-Homocysteine <=> L-Methionine. 5-Methyltetrahydrofolate + L-Homocysteine <=> Tetrahydrofolate + L-Methionine (R00946, EC 2.1.1.13). Catalysed by 5-methyltetrahydrofolate--homocysteine methyltransferase: A3K91_0515. Alternatively: 5-Methyltetrahydropteroyltri-L-glutamate + L-Homocysteine <=> Tetrahydropteroyltri-L-glutamate + L-Methionine (R04405, EC 2.1.1.14). Catalysed by 5-methyltetrahydropteroyltriglutamate--homocysteine methyltransferase: A3K91_2646.

Reductive citrate cycle (Arnon-Buchanan cycle) (module M00173, partly present):
1. Acetyl-CoA <=> Pyruvate. Reaction R01196 or R10866. No gene is listed for this step.
2. Pyruvate <=> Phosphoenolpyruvate. ATP + Pyruvate + H2O <=> AMP + Phosphoenolpyruvate + Orthophosphate (R00199, EC 2.7.9.2). Catalysed by pyruvate, water dikinase: A3K91_0990.
3. Phosphoenolpyruvate <=> Oxaloacetate. Orthophosphate + Oxaloacetate <=> H2O + Phosphoenolpyruvate + CO2 (R00345, EC 4.1.1.31). Catalysed by phosphoenolpyruvate carboxylase: A3K91_1260.
4. Oxaloacetate <=> (S)-Malate. Reaction R00342 (A3K91_2269), as in step 10 of module M00009.
5. (S)-Malate <=> Fumarate. Reaction R01082 (A3K91_2111), as in step 9 of module M00009.
6. Fumarate <=> Succinate. Reaction R02164 (A3K91_0129, A3K91_0130, A3K91_0127, A3K91_0128), as in step 8 of module M00009.
7. Succinate <=> Succinyl-CoA. Reaction R00405 (A3K91_0135, A3K91_0134), as in step 7 of module M00009.
8. Succinyl-CoA <=> 2-Oxoglutarate. Reaction R01197. No gene is listed for this step.
9. 2-Oxoglutarate <=> Isocitrate. Reaction R00267 (A3K91_0360, A3K91_0361), as in step 3 of module M00009.
10. Isocitrate <=> cis-Aconitate. Reaction R01900 (A3K91_2628, A3K91_1865), as in step 2 of module M00009.
11. cis-Aconitate <=> Citrate. Reaction R01325 (A3K91_2628, A3K91_1865), as in step 2 of module M00009.
12. Citrate <=> (3S)-Citryl-CoA. Reaction R01322. No gene is listed for this step.
13. (3S)-Citryl-CoA <=> Oxaloacetate + Acetyl-CoA. Reaction R00354. No gene is listed for this step.

Pimeloyl-ACP biosynthesis, BioC-BioH pathway, malonyl-ACP => pimeloyl-ACP (module M00572, partly present):
1. Malonyl-[acyl-carrier protein] <=> Malonyl-[acp] methyl ester. S-Adenosyl-L-methionine + Malonyl-[acyl-carrier protein] <=> S-Adenosyl-L-homocysteine + Malonyl-[acp] methyl ester (R09543, EC 2.1.1.197). Catalysed by malonyl-CoA O-methyltransferase: A3K91_2714.
2. Malonyl-[acp] methyl ester <=> 3-Ketoglutaryl-[acp] methyl ester. Malonyl-[acp] methyl ester + Malonyl-[acyl-carrier protein] <=> 3-Ketoglutaryl-[acp] methyl ester + CO2 + Acyl-carrier protein (R10115, EC 2.3.1.179, 2.3.1.41). Catalysed by 3-oxoacyl-[acyl-carrier-protein] synthase I: A3K91_2438; 3-oxoacyl-[acyl-carrier-protein] synthase II: A3K91_2521.
3. 3-Ketoglutaryl-[acp] methyl ester <=> 3-Hydroxyglutaryl-[acp] methyl ester. 3-Ketoglutaryl-[acp] methyl ester + NADPH + H+ <=> 3-Hydroxyglutaryl-[acp] methyl ester + NADP+ (R10116, EC 1.1.1.100). Catalysed by 3-oxoacyl-[acyl-carrier protein] reductase: A3K91_0599, A3K91_1028.
4. 3-Hydroxyglutaryl-[acp] methyl ester <=> Enoylglutaryl-[acp] methyl ester. 3-Hydroxyglutaryl-[acp] methyl ester <=> Enoylglutaryl-[acp] methyl ester + H2O (R10117, EC 4.2.1.59). Catalysed by 3-hydroxyacyl-[acyl-carrier-protein] dehydratase: A3K91_0804.
5. Enoylglutaryl-[acp] methyl ester <=> Glutaryl-[acp] methyl ester. Enoylglutaryl-[acp] methyl ester + NADPH + H+ <=> Glutaryl-[acp] methyl ester + NADP+ (R10118, EC 1.3.1.10). Catalysed by enoyl-[acyl-carrier protein] reductase I: A3K91_1424.
6. Glutaryl-[acp] methyl ester <=> 3-Ketopimeloyl-[acp] methyl ester. Glutaryl-[acp] methyl ester + Malonyl-[acyl-carrier protein] <=> 3-Ketopimeloyl-[acp] methyl ester + CO2 + Acyl-carrier protein (R10119, EC 2.3.1.179, 2.3.1.41). Catalysed by 3-oxoacyl-[acyl-carrier-protein] synthase I: A3K91_2438; 3-oxoacyl-[acyl-carrier-protein] synthase II: A3K91_2521.
7. 3-Ketopimeloyl-[acp] methyl ester <=> 3-Hydroxypimeloyl-[acp] methyl ester. 3-Ketopimeloyl-[acp] methyl ester + NADPH + H+ <=> 3-Hydroxypimeloyl-[acp] methyl ester + NADP+ (R10120, EC 1.1.1.100). Catalysed by 3-oxoacyl-[acyl-carrier protein] reductase: A3K91_0599, A3K91_1028.
8. 3-Hydroxypimeloyl-[acp] methyl ester <=> Enoylpimeloyl-[acp] methyl ester. 3-Hydroxypimeloyl-[acp] methyl ester <=> Enoylpimeloyl-[acp] methyl ester + H2O (R10121, EC 4.2.1.59). Catalysed by 3-hydroxyacyl-[acyl-carrier-protein] dehydratase: A3K91_0804.
9. Enoylpimeloyl-[acp] methyl ester <=> Pimeloyl-[acyl-carrier protein] methyl ester. Enoylpimeloyl-[acp] methyl ester + NADPH + H+ <=> Pimeloyl-[acyl-carrier protein] methyl ester + NADP+ (R10122, EC 1.3.1.10). Catalysed by enoyl-[acyl-carrier protein] reductase I: A3K91_1424.
10. Pimeloyl-[acyl-carrier protein] methyl ester <=> Pimeloyl-[acyl-carrier protein]. Reaction R09725. No gene is listed for this step.
